Reactions with no subsystem in Escherichia coli DEC6A
Subsystem of AGORA2 Escherichia coli DEC6A, a genome-scale metabolic model of Escherichia coli DEC6A, version 2.01. It holds 32 reactions and 15 genes.

- ADP [cytosol] + 4 proton [periplasm] + hydrogenphosphate [cytosol] → ATP [cytosol] + Water [cytosol] + 3 proton [cytosol]. ATP synthase (four protons for one ATP), periplasmatic, no gene assigned.
- 2 proton [cytosol] + 0.5 O2 [cytosol] + Ubiquinol-8 [cytosol] → Water [cytosol] + 2 proton [periplasm] + Ubiquinone-8 [cytosol]. cytochrome oxidase bd (ubiquinol-8: 2 protons), periplasmatic, no gene assigned.
- Formate [cytosol] + 3 proton [cytosol] + Ubiquinone-8 [cytosol] → Carbon dioxide [cytosol] + 2 proton [periplasm] + Ubiquinol-8 [cytosol]. formate dehydrogenase (quinone-8: 2 protons), periplasmatic, no gene assigned.
- 2 Fe2+ + proton + Nicotinamide adenine dinucleotide ⇌ 2 Fe3+ + Nicotinamide adenine dinucleotide - reduced in the cytosol. Fe2 NAD oxidoreductase, encoded by ECDEC6A_RS20125.
- 0.0030965 10-Formyltetrahydrofolate + 0.0030965 2-Demethylmenaquinone 8 + 0.0030965 5-Methyltetrahydrofolate + 0.0030965 acyl carrier protein + 0.025011 Peptidoglycan polymer (n subunits) + 0.0030965 Adenosylcobalamin + 0.42793 L-alanine + 0.0030965 S-Adenosyl-L-methionine + 0.2467 L-arginine + 0.20083 L-asparagine + 0.20083 L-aspartate + 40.1102 ATP + 0.0030965 calcium(2+) + 0.0030965 Chloride + 0.010648 cardiolipin (tetraoctadecanoyl, n-C18:0) + 0.010648 cardiolipin (14-methyl-hexadecanoyl, anteiso-C17) + 0.010648 cardiolipin (15-methyl-hexadecanoyl, iso-C17) + 0.0030965 Coenzyme A + 0.0030965 Co2+ + 0.025011 core oligosaccharide lipid A + 0.084104 CTP + 0.0030965 Cu2+ + 0.076147 L-cysteine + 0.015828 dATP + 0.016213 dCTP + 0.016213 dGTP + DNA replication + 0.02504 dTDP-L-rhamnose + 0.015828 dTTP + 0.0030965 Flavin adenine dinucleotide oxidized + 0.0030965 Fe2+ + 0.0030965 Fe3+ + 0.21909 L-glutamine + 0.21909 L-glutamate + 0.50987 Glycine + 0.0030965 Reduced glutathione + 0.13541 GTP + 35.5403 Water + 0.079264 L-histidine + 0.2418 L-isoleucine + 0.0030965 potassium + 0.02504 KDO(2)-lipid IV(A) with laurate + 0.37539 L-leucine + 0.28544 L-lysine + 0.1278 L-methionine + 0.0030965 magnesium + 0.0030965 Mn2+ + 0.0030965 Menaquinone 8 + 0.0030965 Nicotinamide adenine dinucleotide + 0.0030965 Nicotinamide adenine dinucleotide phosphate + 0.010648 phosphatidylethanolamine (dioctadecanoyl, n-C18:0) + 0.010648 Phosphatidylethanolamine (14-methyl-hexadecanoyl, anteiso-C17) + 0.010648 Phosphatidylethanolamine (15-methyl-hexadecanoyl, iso-C17) + 0.010648 Phosphatidylglycerol (dioctadecanoyl, n-C18:0) + 0.010648 Phosphatidylglycerol (14-methyl-hexadecanoyl, anteiso-C17) + 0.010648 Phosphatidylglycerol (15-methyl-hexadecanoyl, iso-C17) + 0.15452 L-phenylalanine + 0.0030965 Protoheme + 0.18435 L-proline + Protein biosynthesis + 0.0030965 Putrescine + 0.0030965 Pyridoxal 5-phosphate + 0.0030965 Ubiquinone-8 + 0.0030965 Riboflavin + RNA transcription + 0.17946 L-serine + 0.0030965 Siroheme + 0.0030965 sulfate + 0.0030965 Spermidine + 0.0030965 5,6,7,8-Tetrahydrofolate + 0.0030965 Thiamine diphosphate + 0.21107 L-threonine + 0.047202 L-tryptophan + 0.12068 L-tyrosine + 0.025011 Undecaprenyl diphosphate + 0.090832 UTP + 0.35223 L-valine + 0.0030965 Zinc → 0.025011 Peptidoglycan polymer (n-1 subunits) + 40 ADP + 0.0030965 apoprotein + Produced biomass + 0.0030965 Cobinamide + 0.0030965 5,6-Dimethylbenzimidazole + 40 proton + 39.9969 hydrogenphosphate + 0.4846 Diphosphate in the cytosol. bio1, no gene assigned.
- proton + Nicotinamide adenine dinucleotide - reduced + Riboflavin → Nicotinamide adenine dinucleotide + Reduced riboflavin in the cytosol. flavin reductase (NAD) (EC 1.5.1.36, 1.5.1.41), encoded by ECDEC6A_RS21330.
- Reduced ferredoxin + Nicotinamide adenine dinucleotide phosphate → Oxidized ferredoxin + proton + Nicotinamide adenine dinucleotide phosphate - reduced in the cytosol. frdo (EC 1.18.1.2), encoded by WP_000796332.1 or ECDEC6A_RS03945 or WP_001287026.1.
- Reduced ferredoxin → Oxidized ferredoxin + Hydrogen in the cytosol. hydrogen:ferredoxin oxidoreductase (EC 1.12.7.2), no gene assigned.
- Hydrogen [cytosol] + 2 proton [cytosol] + Ubiquinone-8 [cytosol] → 2 proton [periplasm] + Ubiquinol-8 [cytosol]. hydrogenase (ubiquinone-8: 2 protons), periplasmatic, no gene assigned.
- Hydrogen [cytosol] + 2 proton [cytosol] + Menaquinone 8 [cytosol] → 2 proton [periplasm] + Menaquinol 8 [cytosol]. Hydrogenase (menaquinone8: 2 protons), periplasmatic, no gene assigned.
- 4 proton [cytosol] + Menaquinol 8 [cytosol] + 0.5 O2 [cytosol] → Water [cytosol] + 4 proton [periplasm] + Menaquinone 8 [cytosol]. Cytochrome oxidase, proton pump (Menaquinol), periplasmatic, no gene assigned.
- proton + Menaquinone 8 + Nicotinamide adenine dinucleotide - reduced → Menaquinol 8 + Nicotinamide adenine dinucleotide in the cytosol. NADH dehydrogenase (menaquinone-8 & 0 protons) (EC 1.6.5.3), encoded by WP_000211045.1 or ECDEC6A_RS18470.
- 2 proton [cytosol] + Menaquinol 8 [cytosol] + 0.5 O2 [cytosol] → Water [cytosol] + 2 proton [periplasm] + Menaquinone 8 [cytosol]. cytochrome oxidase bd (menaquinol-8: 2 protons), periplasmatic, no gene assigned.
- Dimethyl sulfoxide + Menaquinol 8 → Dimethyl sulfide + Water + Menaquinone 8 in the cytosol. Dimethyl sulfoxide reductase (Menaquinol 8) (EC 1.8.5.3), encoded by ECDEC6A_RS19725 and ECDEC6A_RS19730 and ECDEC6A_RS19735.
- Dimethyl sulfoxide [periplasm] + Menaquinol 8 [cytosol] → Dimethyl sulfide [periplasm] + Water [periplasm] + Menaquinone 8 [cytosol]. Dimethyl sulfoxide reductase (Menaquinol), periplasmatic, no gene assigned.
- 2 proton [periplasm] + 3 Menaquinol 8 [cytosol] + Nitrite [periplasm] → 2 Water [periplasm] + 3 Menaquinone 8 [cytosol] + Ammonium [periplasm]. Ammonia-forming cytochrome c nitrite reductase, periplasmic (Menaquinol), periplasmatic, no gene assigned.
- 2 proton [cytosol] + Menaquinol 8 [cytosol] + Nitrate [cytosol] → Water [cytosol] + 2 proton [periplasm] + Menaquinone 8 [cytosol] + Nitrite [cytosol]. Nitrate reductase (Menaquinol-8), periplasmatic, no gene assigned.
- 6 Ferricytochrome c + 2 Water + Ammonium ⇌ 6 Ferrocytochrome C + 8 proton + Nitrite in the cytosol. Cytochrome c nitrite reductase (EC 1.7.2.2), encoded by ECDEC6A_RS03220.
- Menaquinol 8 [cytosol] + Nitrate [periplasm] → Water [periplasm] + Menaquinone 8 [cytosol] + Nitrite [periplasm]. Respiratory nitrate reductase, periplasmic (Menaquinol), periplasmatic, no gene assigned.
- 2 proton [periplasm] + Nitrite [periplasm] + 3 Ubiquinol-8 [cytosol] → 2 Water [periplasm] + Ammonium [periplasm] + 3 Ubiquinone-8 [cytosol]. Ammonia-forming cytochrome c nitrite reductase, periplasmic (Ubiquinol), periplasmatic, no gene assigned.
- proton + Menaquinol 8 + Trimethylamine N-oxide → Water + Menaquinone 8 + trimethylamine in the cytosol. Trimethylamine N-oxide reductase (menaquinol 8) (EC 1.6.6.9), encoded by ECDEC6A_RS19730 and ECDEC6A_RS19735 and ECDEC6A_RS19725.
- proton [periplasm] + Menaquinol 8 [cytosol] + Trimethylamine N-oxide [periplasm] → Water [periplasm] + Menaquinone 8 [cytosol] + trimethylamine [periplasm]. Trimethylamine N-oxide reductase menaquinol 8 (extracellular) irreversible, periplasmatic, no gene assigned.
- 2-Demethylmenaquinol 8 [cytosol] + proton [periplasm] + Trimethylamine N-oxide [periplasm] ⇌ 2-Demethylmenaquinone 8 [cytosol] + Water [periplasm] + trimethylamine [periplasm]. Trimethylamine N-oxide reductase demethylmenaquinol 8 (extracellular), periplasmatic, no gene assigned.
- 2-Demethylmenaquinone 8 + Hydrogen → 2-Demethylmenaquinol 8 in the cytosol. Hydrogenase (Demethylmenaquinone-8: 2 protons) (EC 1.12.99.6), encoded by (ECDEC6A_RS19340 or ECDEC6A_RS08430) and (ECDEC6A_RS08445 or ECDEC6A_RS19335).
- 2-Demethylmenaquinol 8 + Dimethyl sulfoxide → 2-Demethylmenaquinone 8 + Dimethyl sulfide + Water in the cytosol. Dimethyl sulfoxide reductase (Demethylmenaquinol 8) (EC 1.8.5.3), encoded by ECDEC6A_RS19725 and ECDEC6A_RS19730 and ECDEC6A_RS19735.
- 2-Demethylmenaquinone 8 + proton + Nicotinamide adenine dinucleotide - reduced → 2-Demethylmenaquinol 8 + Nicotinamide adenine dinucleotide in the cytosol. NADH dehydrogenase (demethylmenaquinone-8 & 0 protons) (EC 1.6.5.3), encoded by WP_000211045.1 or ECDEC6A_RS18470.
- 2-Demethylmenaquinol 8 [cytosol] + Dimethyl sulfoxide [periplasm] → 2-Demethylmenaquinone 8 [cytosol] + Dimethyl sulfide [periplasm] + Water [periplasm]. Dimethyl sulfoxide reductase (2-demethylmenaquinone), periplasmatic, no gene assigned.
- 2-Demethylmenaquinol 8 + proton + Trimethylamine N-oxide → 2-Demethylmenaquinone 8 + Water + trimethylamine in the cytosol. Trimethylamine N-oxide reductase (demethylmenaquinol 8) (EC 1.6.6.9), encoded by ECDEC6A_RS19735 and ECDEC6A_RS19730 and ECDEC6A_RS19725.
- proton + Nicotinamide adenine dinucleotide - reduced + Ubiquinone-8 → Nicotinamide adenine dinucleotide + Ubiquinol-8 in the cytosol. NADH dehydrogenase (ubiquinone-8 ) (EC 1.6.5.3), encoded by WP_000211045.1 or ECDEC6A_RS18470.
- 4.5 proton [cytosol] + Nicotinamide adenine dinucleotide - reduced [cytosol] + Ubiquinone-8 [cytosol] → 3.5 proton [periplasm] + Nicotinamide adenine dinucleotide [cytosol] + Ubiquinol-8 [cytosol]. NADH dehydrogenase (ubiquinone-8 & 3.5 protons), periplasmatic, no gene assigned.
- 2 proton [cytosol] + Nitrate [cytosol] + Ubiquinol-8 [cytosol] → Water [cytosol] + 2 proton [periplasm] + Nitrite [cytosol] + Ubiquinone-8 [cytosol]. Nitrate reductase (Ubiquinol-8), periplasmatic, no gene assigned.
- Nitrate [periplasm] + Ubiquinol-8 [cytosol] → Water [periplasm] + Nitrite [periplasm] + Ubiquinone-8 [cytosol]. Respiratory nitrate reductase, periplasmic (Ubiquinol), periplasmatic, no gene assigned.

Genes: ECDEC6A_RS19725, ECDEC6A_RS19730, ECDEC6A_RS19735, ECDEC6A_RS20125, ECDEC6A_RS21330, WP_000796332.1, ECDEC6A_RS03945, WP_001287026.1, ECDEC6A_RS19340, ECDEC6A_RS08430, ECDEC6A_RS08445, ECDEC6A_RS19335, WP_000211045.1, ECDEC6A_RS18470, ECDEC6A_RS03220